AGORA2 Escherichia coli NCCP15658: Glycolysis/gluconeogenesis
Organism: Escherichia coli NCCP15658
38 reactions and 63 genes.

reaction | equation | compartment | EC | gene rule | PMID
6PHBG: 6-phospho-beta-glucosidase | H2O + Salicin 6-phosphate -> 2-(Hydroxymethyl)phenol + D-Glucose 6-phosphate | cytosol | 3.2.1.86 | WP_000110348.1 or WP_000078748.1 or WAI_RS0118525 or WP_001310226.1 | -
G6PI: alpha-D-Glucose 6-phosphate ketol-isomerase | D-Glucose 6-phosphate <-> beta-D-glucose 6-phosphate | cytosol | 5.3.1.9 | WAI_RS0124690 or WP_000789986.1 | -
G6PI3: beta-D-Glucose 6-phosphate ketol-isomerase | beta-D-glucose 6-phosphate <-> D-Fructose 6-phosphate | cytosol | 5.3.1.9 | WP_000789986.1 or WAI_RS0124690 | -
PFK: Phosphofructokinase | ATP + D-Fructose 6-phosphate -> ADP + D-Fructose 1,6-bisphosphate + H+ | cytosol | 2.7.1.11 | 1169862.3.2256_23.peg or 1169862.3.4870_22.peg | -
FBA: Fructose-Bisphosphate Aldolase | D-Fructose 1,6-bisphosphate <-> Dihydroxyacetone phosphate + Glyceraldehyde 3-phosphate | cytosol | 4.1.2.13 | 1169862.3.2854_4.peg or 1169862.3.3774_5.peg or 1169862.3.4356_5.peg | -
TPI: Triose-Phosphate Isomerase | Dihydroxyacetone phosphate <-> Glyceraldehyde 3-phosphate | cytosol | 5.3.1.1 | 1169862.3.4873_45.peg | -
GAPD: Glyceraldehyde-3-Phosphate Dehydrogenase | Glyceraldehyde 3-phosphate + NAD+ + phosphate <-> 3-Phospho-D-glyceroyl phosphate + H+ + NADH | cytosol | 1.2.1.12, 1.2.1.59 | - | -
ACYP: Acylphosphatase | 3-Phospho-D-glyceroyl phosphate + H2O -> 3-Phospho-D-glycerate + H+ + phosphate | cytosol | 3.6.1.7 | WAI_RS0105350 | -
PGK: Phosphoglycerate Kinase | 3-Phospho-D-glycerate + ATP <-> 3-Phospho-D-glyceroyl phosphate + ADP | cytosol | 2.7.2.3 | 1169862.3.3775_30.peg | -
DPGM: Diphosphoglyceromutase | 3-Phospho-D-glyceroyl phosphate <-> 2,3-bisphosphonato-D-glycerate(5-) + H+ | cytosol | 5.4.2.4 | WAI_RS0113635 or WAI_RS0113545 | -
PGM: Phosphoglycerate Mutase | D-Glycerate 2-phosphate <-> 3-Phospho-D-glycerate | cytosol | 5.4.2.1, 5.4.2.11, 5.4.2.12 | 1169862.3.4510_34.peg or 1169862.3.5374_33.peg or 1169862.3.809_33.peg | -
FBP: Fructose-Bisphosphatase | D-Fructose 1,6-bisphosphate + H2O -> D-Fructose 6-phosphate + phosphate | cytosol | 3.1.3.11 | 1169862.3.3784_10.peg or 1169862.3.4879_10.peg or 1169862.3.5221_8.peg | -
PGI: Glucose-6-Phosphate Isomerase | D-Glucose 6-phosphate <-> D-Fructose 6-phosphate | cytosol | 5.3.1.9 | 1169862.3.4983_27.peg | -
PGMT2: phosphoglucomutase | beta D-Glucose 1-phosphate <-> beta-D-glucose 6-phosphate | cytosol | 5.4.2.2 | (WP_000775783.1 or WAI_RS0108825) or (WAI_RS0108825 or WP_000775783.1) | -
PGMT: Phosphoglucomutase | D-Glucose 1-phosphate <-> D-Glucose 6-phosphate | cytosol | 5.4.2.2, 5.4.2.5, 5.4.2.8 | WAI_RS0103630 or (WAI_RS0108825 or WP_000775783.1) | -
6PHBG2: Salicin 6 phosphate glucohydrolase | H2O + Salicin 6-phosphate -> 2-(Hydroxymethyl)phenol + beta-D-glucose 6-phosphate | cytosol | 3.2.1.86 | WAI_RS0117485 or (WP_001310226.1 or WAI_RS0118525 or WP_000078748.1 or WP_000110348.1) or (WP_000110348.1 or WP_001310226.1 or WAI_RS0118525 or WP_000078748.1) | -
AB6PGH: Arbutin 6-phosphate glucohydrolase | Arbutin 6-phosphate + H2O -> D-Glucose 6-phosphate + Hydroquinone | cytosol | 3.2.1.86 | WP_000110348.1 or WP_001310226.1 or WP_000078748.1 or WAI_RS0118525 | -
AB6PGH2: Arbutin 6-phosphate glucohydrolase | Arbutin 6-phosphate + H2O -> beta-D-glucose 6-phosphate + Hydroquinone | cytosol | 3.2.1.86 | WAI_RS0117485 or (WP_001310226.1 or WAI_RS0118525 or WP_000078748.1 or WP_000110348.1) or (WP_000110348.1 or WP_001310226.1 or WAI_RS0118525 or WP_000078748.1) | -
AHPPM: alpha-D-Hexose 1-phosphate 1,6-phosphomutase | alpha-D-Hexose 1-phosphate <-> alpha-D-Hexose 6-phosphate | cytosol | - | WP_000775783.1 or WAI_RS0108825 | -
ALCD2x: alcohol dehydrogenase (ethanol) | Ethanol + NAD+ <-> Acetaldehyde + H+ + NADH | cytosol | 1.1.1.1, 1.1.1.71 | (WAI_RS0126020 or WAI_RS0107980 or WAI_RS0101890 or WAI_RS0109405 or WAI_RS0122060) or (WAI_RS0122060 or WAI_RS0101890 or WAI_RS0126020 or WAI_RS0107980 or WAI_RS0109405) | -
ALDD2x: Aldehyde Dehydrogenase (Acetaldehyde, NAD) | Acetaldehyde + H2O + NAD+ -> Acetate + 2 H+ + NADH | cytosol | 1.2.1.3, 1.2.1.5 | WP_000048659.1 or WP_000153502.1 or WP_001301920.1 or WP_001075665.1 or WP_000115947.1 | -
ACS: Acetyl Coenzyme A Synthetase | Acetate + ATP + CoA -> Acetyl-CoA + AMP + Diphosphate | cytosol | 6.2.1.1 | WAI_RS0125030 or WP_000078217.1 | -
PDHbr: pyruvate dehydrogenase (dihydrolipoamide) reversible | S-Acetyldihydrolipoamide + CoA <-> Acetyl-CoA + dihydrolipoamide | cytosol | 2.3.1.12 | WAI_RS0100565 | -
PDHc: pyruvate dehydrogenase (dihydrolipoamide dehydrogenase) | dihydrolipoamide + NAD+ -> H+ + lipoamide + NADH | cytosol | 1.8.1.4 | WAI_RS0100570 or WAI_RS0100570 or WAI_RS0101730 | -
ALDD8x: aldehyde dehydrogenase D glyceraldehyde NAD | D-Glyceraldehyde + H2O + NAD+ -> D-glycerate + 2 H+ + NADH | cytosol | - | WP_000153502.1 or WP_000048659.1 or WP_001075665.1 or WP_000115947.1 or WP_001301920.1 | -
BGLA1: 6-phospho-beta-glucosidase | 6-Phospho-beta-D-glucosyl-(1,4)-D-glucose + H2O -> D-Glucose 6-phosphate + D-glucose | cytosol | 3.2.1.86 | (WP_000110348.1 or WP_001310226.1 or WP_000078748.1 or WAI_RS0118525) or (WP_001310226.1 or WP_000078748.1 or WAI_RS0118525 or WP_000110348.1) | -
GALM1r: aldose 1-epimerase (glucose), reversible | beta D-glucose <-> D-glucose | cytosol | 5.1.3.3 | (WAI_RS0103995 or WP_001167549.1) or WAI_RS0104010 | -
HEX1: Hexokinase (D-Glucose:ATP) | ATP + D-glucose -> ADP + D-Glucose 6-phosphate + H+ | cytosol | 2.7.1.1, 2.7.1.2 | WAI_RS0115855 or WP_000170346.1 | -
ENO: Enolase | D-Glycerate 2-phosphate <-> H2O + Phosphoenolpyruvate | cytosol | 4.2.1.11 | 1169862.3.3606_3.peg | -
PYK: Pyruvate Kinase | ADP + H+ + Phosphoenolpyruvate -> ATP + Pyruvate | cytosol | 2.7.1.40 | 1169862.3.2207_36.peg or 1169862.3.2401_36.peg | -
LDH_L: L-Lactate Dehydrogenase | L-lactate + NAD+ <-> H+ + NADH + Pyruvate | cytosol | 1.1.1.27 | WAI_RS0122150 or WAI_RS0122150 | -
PPS: phosphoenolpyruvate synthase | ATP + H2O + Pyruvate -> AMP + 2 H+ + Phosphoenolpyruvate + phosphate | cytosol | 2.7.9.2 | WAI_RS0111000 or WP_000069325.1 | -
FRUK: fructose-1-phosphate kinase | ATP + D-Fructose 1-phosphate -> ADP + D-Fructose 1,6-bisphosphate + H+ | cytosol | 2.7.1.56 | ((WP_000091263.1 or WAI_RS0114735) and unknown gene) or (WAI_RS0104000 or WP_000053415.1) | -
G1PPi: Glucose-1-phosphatase, irreversible | D-Glucose 1-phosphate + H2O -> D-glucose + phosphate | cytosol | - | WAI_RS0105890 | -
GLGC: glucose-1-phosphate adenylyltransferase | ATP + D-Glucose 1-phosphate + H+ -> ADP alpha-D-glucoside(2-) + Diphosphate | cytosol | 2.7.7.27 | unknown gene and (WP_000253975.1 or WAI_RS0121055) | -
HEXb: ATPD-glucose 6-phosphotransferase | ATP + beta D-glucose -> ADP + beta-D-glucose 6-phosphate + H+ | cytosol | 2.7.1.1 | WP_000170346.1 or WAI_RS0115855 | -
PEHL: 3-Phospho-D-erythronate hydro-lyase | 3-Phospho-D-erythronate <-> H2O + Phosphoenol-4-deoxy-3-tetrulosonate | cytosol | - | WAI_RS0115195 or WP_001255621.1 | -
PFK_2: Phosphofructokinase | ATP + D-Tagatose 6-phosphate -> ADP + H+ + D-Tagatose 1,6-biphosphate | cytosol | 2.7.1.11 | (unknown gene and (WAI_RS0114735 or WP_000091263.1)) or WAI_RS0124070 or (WP_000053415.1 or WAI_RS0104000) | -

Genes: WP_000110348.1, WP_000078748.1, WAI_RS0118525, WP_001310226.1, WAI_RS0117485, WAI_RS0125030, WP_000078217.1, WAI_RS0105350, WP_000775783.1, WAI_RS0108825, WAI_RS0126020, WAI_RS0107980, WAI_RS0101890, WAI_RS0109405, WAI_RS0122060, WP_000048659.1, WP_000153502.1, WP_001301920.1, WP_001075665.1, WP_000115947.1, WAI_RS0113635, WAI_RS0113545, 1169862.3.3606_3.peg, 1169862.3.2854_4.peg, 1169862.3.3774_5.peg, 1169862.3.4356_5.peg, 1169862.3.3784_10.peg, 1169862.3.4879_10.peg, 1169862.3.5221_8.peg, WP_000091263.1, WAI_RS0114735, WAI_RS0104000, WP_000053415.1, WAI_RS0105890, WAI_RS0124690, WP_000789986.1, WAI_RS0103995, WP_001167549.1, WAI_RS0104010, WP_000253975.1, WAI_RS0121055, WAI_RS0115855, WP_000170346.1, WAI_RS0122150, WAI_RS0100565, WAI_RS0100570, WAI_RS0101730, WAI_RS0115195, WP_001255621.1, 1169862.3.2256_23.peg, 1169862.3.4870_22.peg, WAI_RS0124070, 1169862.3.4983_27.peg, 1169862.3.3775_30.peg, 1169862.3.4510_34.peg, 1169862.3.5374_33.peg, 1169862.3.809_33.peg, WAI_RS0103630, WAI_RS0111000, WP_000069325.1, 1169862.3.2207_36.peg, 1169862.3.2401_36.peg, 1169862.3.4873_45.peg